Path2Models BMID000000142011: Lipoic acid metabolism
Organism: Herbaspirillum seropedicae (strain SmR1)
4 reactions and 2 genes.
The model assigns no subsystems; reactions are grouped by the KEGG pathway of their KEGG reaction, so a group may be only a fragment of its pathway. Arrows are two-way because the pipeline did not curate directions.

1. protein N6-(octanoyl)lysine:sulfur sulfurtransferase (MNXR60506_i), EC 2.8.1.8
   2 5'-deoxyadenosine + 2 L-methionine zwitterion + a [lipoyl-carrier protein] N6-lipoyl-L-lysine <-> 2 S-adenosyl-L-methionine + Protein N6-(octanoyl)lysine + 2 a sulfur acceptor  (intracellular)
   Genes: Hsero_4771

2. octanoyl-[acp]:protein N6-octanoyltransferase (MNXR48828_i), EC 2.3.1.181
   apoprotein + octanoyl-[acyl-carrier protein] <-> Protein N6-(octanoyl)lysine + holo-[acyl-carrier protein]  (intracellular)
   Genes: Hsero_4772

3. lipoyl-[acp]:protein N6-lipoyltransferase (MNXR60508_i), EC 2.3.1.181
   holo-[acyl-carrier protein] + a [lipoyl-carrier protein] N6-lipoyl-L-lysine <-> Lipoyl-[acp] + apoprotein  (intracellular)
   Genes: Hsero_4772

4. octanoyl-[acp]:sulfur sulfurtransferase (MNXR60507_i), EC 2.8.1.8
   2 5'-deoxyadenosine + 2 L-methionine zwitterion + Lipoyl-[acp] <-> 2 S-adenosyl-L-methionine + 2 a sulfur acceptor + octanoyl-[acyl-carrier protein]  (intracellular)
   Genes: Hsero_4771